capsaicin biosynthesis in an organism or community that the file does not name
Subsystem of L_lactis_NZ9000 (DriesClose/Validation-PaRMMoSaHN), a genome-scale metabolic model of an organism or community that the file does not name. It holds 35 reactions and 2 genes.

1. Butanoate:CoA ligase (AMP-forming) (rxn00873_c0), EC 6.2.1.2, 6.2.1.3
   ATP + CoA + Butyrate => PPi + H+ + AMP + Butyryl-CoA  (cytosol)
   Genes: KDHFCO_09475

2. Palmitate:CoA ligase (AMP-forming) (rxn00947_c0), EC 6.2.1.2, 6.2.1.3
   ATP + CoA + Palmitate => PPi + H+ + AMP + Palmitoyl-CoA  (cytosol)
   Genes: KDHFCO_09475

3. S-Adenosyl-L-methionine:caffeoyl-CoA 3-O-methyltransferase (rxn01426_c0), EC 2.1.1.104
   S-Adenosyl-L-methionine + Caffeoyl-CoA <=> H+ + S-Adenosyl-homocysteine + Feruloyl-CoA  (cytosol)
   Genes: KDHFCO_09870

4. S-adenosyl-L-methionine:caffeoyl-CoA 3-O-methyltransferase (rxn04432_c0), EC 2.1.1.104
   S-Adenosyl-L-methionine + 5-Hydroxyferuloyl-CoA <=> 2 H+ + S-Adenosyl-homocysteine + Sinapoyl-CoA  (cytosol)
   Genes: KDHFCO_09870

5. FACOAL140(ISO) (rxn05247_c0), EC 6.2.1.2, 6.2.1.3
   ATP + CoA + fa1 => PPi + AMP + fa1coa  (cytosol)
   Genes: KDHFCO_09475

6. FACOAL150(anteiso) (rxn05248_c0), EC 6.2.1.2, 6.2.1.3
   ATP + CoA + fa4 => PPi + AMP + fa4coa  (cytosol)
   Genes: KDHFCO_09475

7. FACOAL150(ISO) (rxn05249_c0), EC 6.2.1.2, 6.2.1.3
   ATP + CoA + fa3 => PPi + AMP + fa3coa  (cytosol)
   Genes: KDHFCO_09475

8. FACOAL160(ISO) (rxn05250_c0), EC 6.2.1.2, 6.2.1.3
   ATP + CoA + fa6 => PPi + AMP + fa6coa  (cytosol)
   Genes: KDHFCO_09475

9. FACOAL170(anteiso) (rxn05251_c0), EC 6.2.1.2, 6.2.1.3
   ATP + CoA + fa12 => PPi + AMP + fa12coa  (cytosol)
   Genes: KDHFCO_09475

10. FACOAL170(ISO) (rxn05252_c0), EC 6.2.1.2, 6.2.1.3
   ATP + CoA + fa11 => PPi + AMP + fa11coa  (cytosol)
   Genes: KDHFCO_09475

11. acyl-coenzyme A ligase (rxn05736_c0), EC 6.2.1.2, 6.2.1.3
   ATP + CoA + Myristic acid => PPi + H+ + AMP + Myristoyl-CoA  (cytosol)
   Genes: KDHFCO_09475

12. fatty-acid-CoA ligase (decanoate transport via vectoral Co-A coupling) (rxn08448_c0), EC 6.2.1.2, 6.2.1.3
   ATP [cytosol] + CoA [cytosol] + H+ [extracellular space] + Decanoate [extracellular space] => PPi [cytosol] + 2 H+ [cytosol] + AMP [cytosol] + Decanoyl-CoA [cytosol]
   Genes: KDHFCO_09475

13. fatty-acid-CoA ligase (dodecanoate transport via vectoral Co-A coupling) (rxn08449_c0), EC 6.2.1.2, 6.2.1.3
   ATP [cytosol] + CoA [cytosol] + H+ [extracellular space] + ddca [extracellular space] => PPi [cytosol] + 2 H+ [cytosol] + AMP [cytosol] + Lauroyl-CoA [cytosol]
   Genes: KDHFCO_09475

14. fatty-acid-CoA ligase (tetradecanoate transport via vectoral Co-A coupling) (rxn08450_c0), EC 6.2.1.2, 6.2.1.3
   ATP [cytosol] + CoA [cytosol] + H+ [extracellular space] + Myristic acid [extracellular space] => PPi [cytosol] + 2 H+ [cytosol] + AMP [cytosol] + Myristoyl-CoA [cytosol]
   Genes: KDHFCO_09475

15. fatty-acid-CoA ligase (tetradecenoate transport via vectoral Co-A coupling) (rxn08451_c0), EC 6.2.1.2, 6.2.1.3
   ATP [cytosol] + CoA [cytosol] + H+ [extracellular space] + tetradecenoate [extracellular space] => PPi [cytosol] + H+ [cytosol] + AMP [cytosol] + Tetradecenoyl-CoA [cytosol]
   Genes: KDHFCO_09475

16. fatty-acid-CoA ligase (hexadecanoate transport via vectoral Co-A coupling) (rxn08452_c0), EC 6.2.1.2, 6.2.1.3
   ATP [cytosol] + CoA [cytosol] + H+ [extracellular space] + Palmitate [extracellular space] => PPi [cytosol] + 2 H+ [cytosol] + AMP [cytosol] + Palmitoyl-CoA [cytosol]
   Genes: KDHFCO_09475

17. fatty-acid-CoA ligase (hexadecenoate transport via vectoral Co-A coupling) (rxn08453_c0), EC 6.2.1.2, 6.2.1.3
   ATP [cytosol] + CoA [cytosol] + H+ [extracellular space] + hexadecenoate [extracellular space] => PPi [cytosol] + H+ [cytosol] + AMP [cytosol] + Hexadecenoyl-CoA [cytosol]
   Genes: KDHFCO_09475

18. fatty-acid-CoA ligase (octadecanoate transport via vectoral Co-A coupling) (rxn08454_c0), EC 6.2.1.2, 6.2.1.3
   ATP [cytosol] + CoA [cytosol] + H+ [extracellular space] + ocdca [extracellular space] => PPi [cytosol] + 2 H+ [cytosol] + AMP [cytosol] + strcoa [cytosol]
   Genes: KDHFCO_09475

19. fatty-acid-CoA ligase (octadecenoate transport via vectoral Co-A coupling) (rxn08455_c0), EC 6.2.1.2, 6.2.1.3
   ATP [cytosol] + CoA [cytosol] + H+ [extracellular space] + octadecenoate [extracellular space] => PPi [cytosol] + H+ [cytosol] + AMP [cytosol] + Octadecenoyl-CoA [cytosol]
   Genes: KDHFCO_09475

20. fatty-acid-CoA ligase (hexanoate transport via vectoral Co-A coupling) (rxn08456_c0), EC 6.2.1.2, 6.2.1.3
   ATP [cytosol] + CoA [cytosol] + H+ [extracellular space] + Hexanoate [extracellular space] => PPi [cytosol] + 2 H+ [cytosol] + AMP [cytosol] + Hexanoyl-CoA [cytosol]
   Genes: KDHFCO_09475

21. fatty-acid-CoA ligase (octanoate transport via vectoral Co-A coupling) (rxn08457_c0), EC 6.2.1.2, 6.2.1.3
   ATP [cytosol] + CoA [cytosol] + H+ [extracellular space] + octanoate [extracellular space] => PPi [cytosol] + 2 H+ [cytosol] + AMP [cytosol] + Octanoyl-CoA [cytosol]
   Genes: KDHFCO_09475

22. octanoyl-CoA ligase (rxn09444_c0), EC 6.2.1.2, 6.2.1.3
   ATP + CoA + octanoate => PPi + H+ + AMP + Octanoyl-CoA  (cytosol)
   Genes: KDHFCO_09475

23. fatty-acid--CoA ligase (octadecynoate) (rxn09447_c0), EC 6.2.1.2, 6.2.1.3
   ATP + CoA + octadecynoate => PPi + AMP + Octadecynoyl-CoA  (cytosol)
   Genes: KDHFCO_09475

24. acyl-coenzyme A ligase (rxn09449_c0), EC 6.2.1.2, 6.2.1.3
   ATP + CoA + ocdca => PPi + H+ + AMP + strcoa  (cytosol)
   Genes: KDHFCO_09475

25. acyl-coenzyme A ligase (rxn09452_c0), EC 6.2.1.2, 6.2.1.3
   ATP + CoA + ddca => PPi + H+ + AMP + Lauroyl-CoA  (cytosol)
   Genes: KDHFCO_09475

26. fatty-acid--CoA ligase (decanoate), peroxisomal (rxn09453_c0), EC 6.2.1.2, 6.2.1.3
   ATP + CoA + Decanoate => PPi + H+ + AMP + Decanoyl-CoA  (cytosol)
   Genes: KDHFCO_09475

27. fatty-acid--CoA ligase (Iso-C16:1) (rxn10019_c0), EC 6.2.1.2, 6.2.1.3
   ATP + CoA + Fatty acid (Iso-C16:1) <=> PPi + H+ + AMP + Iso-C16:1 CoA  (cytosol)
   Genes: KDHFCO_09475

28. fatty-acid--CoA ligase (anteiso-C17:1) (rxn10020_c0), EC 6.2.1.2, 6.2.1.3
   ATP + CoA + Fatty acid (Anteiso-C17:1) <=> PPi + H+ + AMP + Anteiso-C17:1 CoA  (cytosol)
   Genes: KDHFCO_09475

29. fatty-acid--CoA ligase (Iso-C17:1) (rxn10021_c0), EC 6.2.1.2, 6.2.1.3
   ATP + CoA + Fatty acid (Iso-C17:1) <=> PPi + H+ + AMP + Iso-C17:1 CoA  (cytosol)
   Genes: KDHFCO_09475

30. fatty-acid--CoA ligase (Iso-C14:0) (rxn10404_c0), EC 6.2.1.2, 6.2.1.3
   ATP + CoA + fa1 => PPi + AMP + Iso-C14:0 CoA  (cytosol)
   Genes: KDHFCO_09475

31. fatty-acid--CoA ligase (anteiso-C15:0) (rxn10405_c0), EC 6.2.1.2, 6.2.1.3
   ATP + CoA + fa4 => PPi + AMP + Anteiso-C15:0 CoA  (cytosol)
   Genes: KDHFCO_09475

32. fatty-acid--CoA ligase (Iso-C15:0) (rxn10406_c0), EC 6.2.1.2, 6.2.1.3
   ATP + CoA + fa3 => PPi + AMP + Iso-C15:0 CoA  (cytosol)
   Genes: KDHFCO_09475

33. fatty-acid--CoA ligase (Iso-C16:0) (rxn10407_c0), EC 6.2.1.2, 6.2.1.3
   ATP + CoA + fa6 => PPi + AMP + Iso-C16:0 CoA  (cytosol)
   Genes: KDHFCO_09475

34. fatty-acid--CoA ligase (Iso-C17:0) (rxn10409_c0), EC 6.2.1.2, 6.2.1.3
   ATP + CoA + fa11 => PPi + AMP + Iso-C17:0 CoA  (cytosol)
   Genes: KDHFCO_09475

35. acyl coa transferase (c18:1(c9)) (rxn12282_c0), EC 6.2.1.2, 6.2.1.3
   ATP + CoA + Oleate => PPi + H+ + AMP + cis-octadec-9-enoyl-coa  (cytosol)
   Genes: KDHFCO_09475